Lysine degradation in Saccharomyces cerevisiae
Subsystem of Saccharomyces cerevisiae_ActSeekN-O-2881.031673918169 (SandraCastilloPriego/CarveFungi), a genome-scale metabolic model of Saccharomyces cerevisiae. It holds 4 reactions and 2 genes.
The model file names no subsystems; reactions are grouped by the subsystem or pathway that their identifiers have in BiGG, VMH, KEGG or MetaCyc, so a group may be only a fragment of its pathway.

1. N6.N6.N6-Trimethyl-L-lysine.2-oxoglutarate:oxygen oxidoreductase (3-hydroxylating) (1.14.11.8) (UF00345_C)
   2-oxoglutarate + dioxygen + N6,N6,N6-trimethyl-L-lysine zwitterion => 3-hydroxy-N(6),N(6),N(6)-trimethyl-L-lysine zwitterion + CO2 + succinate(2-)  (cytosol)

2. L-2-aminoadipate-6-semialdehyde:NADP+ 6-oxidoreductase (1.2.1.31) (UF00497_C)
   L-2-aminoadipate 6-semialdehyde + H2O + NADP(3-) => L-2-aminoadipate(1-) + 2 H+ + NADPH(4-)  (cytosol)
   Genes: NP_009673.1

3. L-2-aminoadipate-6-semialdehyde:NAD+ 6-oxidoreductase (1.2.1.31) (UF00498_C)
   L-2-aminoadipate 6-semialdehyde + NAD(1-) + H2O => L-2-aminoadipate(1-) + NADH(2-) + 2 H+  (cytosol)
   Genes: NP_009673.1

4. [protein]-lysine4 N-trimethyltransferase (UF00843_CL), EC 2.1.1.59, 2.1.1.60
   protein-L-lysine + 3 S-adenosyl-L-methionine zwitterion => 3 S-adenosyl-L-homocysteine zwitterion + protein N6,N6,N6-trimethyl-L-lysine  (cytosol)
   Genes: NP_011977.1